Phenylalanine metabolism in Enterococcus faecium EnGen0318
Subsystem of AGORA2 Enterococcus faecium EnGen0318, a genome-scale metabolic model of Enterococcus faecium EnGen0318, version 2.01. It holds 11 reactions and 17 genes.

1. 3-deoxy-D-arabino-heptulosonate 7-phosphate synthetase (DDPA), EC 4.1.2.15
   D-Erythrose 4-phosphate + H2O + Phosphoenolpyruvate -> 2-Dehydro-3-deoxy-D-arabino-heptonate 7-phosphate + phosphate  (cytosol)
   Genes: UKI_RS16025 and unknown genes
   MetaNetX MNXR1486

2. 3-dehydroquinate synthase (DHQS), EC 4.2.3.4
   2-Dehydro-3-deoxy-D-arabino-heptonate 7-phosphate -> 3-Dehydroquinate + phosphate  (cytosol)
   Genes: aroB or UKI_RS16030
   MetaNetX MNXR1594

3. 3-dehydroquinate dehydratase, irreversible (DHQTi), EC 4.2.1.10
   3-Dehydroquinate -> 3-Dehydroshikimate + H2O  (cytosol)
   Genes: UKI_RS15330 or E6A31_RS09485
   MetaNetX MNXR55233

4. shikimate dehydrogenase (SHK3Dr), EC 1.1.1.25
   3-Dehydroshikimate + H+ + NADPH <-> NADP+ + Shikimate  (cytosol)
   Genes: UKI_RS17100 or aroE
   MetaNetX MNXR55917

5. shikimate kinase (SHKK), EC 2.7.1.71
   ATP + Shikimate -> ADP + H+ + Shikimate 5-phosphate  (cytosol)
   Genes: 1158648.3.1817_1.peg
   MetaNetX MNXR4842

6. 3-phosphoshikimate 1-carboxyvinyltransferase (PSCVT), EC 2.5.1.19
   Phosphoenolpyruvate + Shikimate 5-phosphate <-> 5-O-(1-Carboxyvinyl)-3-phosphoshikimate + phosphate  (cytosol)
   Genes: 1158648.3.1816_6.peg
   MetaNetX MNXR4464

7. chorismate synthase (CHORS), EC 4.2.3.5
   5-O-(1-Carboxyvinyl)-3-phosphoshikimate -> chorismate + phosphate  (cytosol)
   Genes: 1158648.3.1814_9.peg
   MetaNetX MNXR1160

8. chorismate mutase (CHORM), EC 5.4.99.5
   chorismate -> Prephenate  (cytosol)
   Genes: 1158648.3.179_10.peg
   MetaNetX MNXR1159

9. L-arogenate:2-oxoglutarate aminotransferase (LARGNAT), EC 2.6.1.57
   L-Arogenate + Oxaloacetate <-> L-aspartate + Prephenate  (cytosol)
   Genes: 1158648.3.2415_21.peg or 1158648.3.2567_21.peg or 1158648.3.499_21.peg or 1158648.3.516_18.peg or 1158648.3.589_21.peg
   MetaNetX MNXR8691

10. prephenate dehydratase (PPNDH), EC 4.2.1.51
   H+ + Prephenate -> CO2 + H2O + keto-phenylpyruvate  (cytosol)
   Genes: 1158648.3.1818_13.peg
   MetaNetX MNXR4404

11. Phenylalanine Transaminase (PHETA1), EC 2.6.1.1, 2.6.1.42, 2.6.1.5, 2.6.1.57, 2.6.1.58, 2.6.1.9
   2-Oxoglutarate + L-phenylalanine <-> L-glutamate + keto-phenylpyruvate  (cytosol)
   Genes: 1158648.3.2415_21.peg or 1158648.3.2567_21.peg or 1158648.3.499_21.peg or 1158648.3.516_18.peg or 1158648.3.589_21.peg
   Rhea 25155; KEGG R00694; MetaNetX MNXR102631